Cardiolipin Biosynthesis CL(16:0/18:1(11Z)/18:3(6Z,9Z,12Z)/20:3(5Z,8Z,11Z)) (SMP0083720, PW084738)

Organism: Caenorhabditis elegans
Category: Metabolic

Summary
Cardiolipin (CL) is an important component of the inner mitochondrial membrane where it constitutes about 20% of the total lipid composition. It is essential for the optimal function of numerous enzymes that are involved in mitochondrial energy metabolism (Wikipedia). Cardiolipin biosynthesis occurs mainly in the mitochondria, but there also exists an alternative synthesis route for CDP-diacylglycerol that takes place in the endoplasmic reticulum. This second route may supplement this pathway. All membrane-localized enzymes are coloured dark green in the image. First, dihydroxyacetone phosphate (or glycerone phosphate) from glycolysis is used by the cytosolic enzyme glycerol-3-phosphate dehydrogenase [NAD(+)] to synthesize sn-glycerol 3-phosphate. Second, the mitochondrial outer membrane enzyme glycerol-3-phosphate acyltransferase esterifies an acyl-group to the sn-1 position of sn-glycerol 3-phosphate to form 1-acyl-sn-glycerol 3-phosphate (lysophosphatidic acid or LPA). Third, the enzyme 1-acyl-sn-glycerol-3-phosphate acyltransferase converts LPA into phosphatidic acid (PA or 1,2-diacyl-sn-glycerol 3-phosphate) by esterifying an acyl-group to the sn-2 position of the glycerol backbone. PA is then transferred to the inner mitochondrial membrane to continue cardiolipin synthesis. Fourth, magnesium-dependent phosphatidate cytidylyltransferase catalyzes the conversion of PA into CDP-diacylglycerol. Fifth, CDP-diacylglycerol--glycerol-3-phosphate 3-phosphatidyltransferase synthesizes phosphatidylglycerophosphate (PGP). Sixth, phosphatidylglycerophosphatase and protein-tyrosine phosphatase dephosphorylates PGP to form phosphatidylglycerol (PG). Last, cardiolipin synthase catalyzes the synthesis of cardiolipin by transferring a phosphatidyl group from a second CDP-diacylglycerol to PG.

Steps
1. NADH + Dihydroxyacetone phosphate + Hydrogen Ion => NAD + Glycerol 3-phosphate; enzyme: Glycerol-3-phosphate dehydrogenase [NAD(+)], cytoplasmic (gpdh-2)
2. Palmityl-CoA + Glycerol 3-phosphate => Coenzyme A + LPA(16:0/0:0); enzyme: Probable glycerol-3-phosphate acyltransferase, mitochondrial (acl-6)
3. LPA(16:0/0:0) + cis-Vaccenoyl-CoA => Coenzyme A + PA(16:0/18:1(11Z)); enzyme: Putative 1-acyl-sn-glycerol-3-phosphate acyltransferase acl-1 (acl-1)
4. Transport: PA(16:0/18:1(11Z)) [Mitochondrial Outer Membrane] => PA(16:0/18:1(11Z)) [Mitochondrial Inner Membrane]
5. Cytidine triphosphate + PA(16:0/18:1(11Z)) => CDP-DG(16:0/18:1(11Z)) + Pyrophosphate; enzyme: Phosphatidate cytidylyltransferase (cdgs-1); EC 2.7.7.41
6. CDP-DG(16:0/18:1(11Z)) + Glycerol 3-phosphate => Cytidine monophosphate + PGP(16:0/18:1(11Z)); enzyme: CDP-diacylglycerol--glycerol-3-phosphate 3-phosphatidyltransferase (pgs-1); EC 2.7.8.5
7. Water + PGP(16:0/18:1(11Z)) => PG(16:0/18:1(11Z)) + Phosphate; enzyme: Uncharacterized protein (F13D11.3)
8. PG(16:0/18:1(11Z)) + CDP-DG(18:3(6Z,9Z,12Z)/20:3(5Z,8Z,11Z)) => Cytidine monophosphate + CL(16:0/18:1(11Z)/18:3(6Z,9Z,12Z)/20:3(5Z,8Z,11Z)); enzyme: Probable cardiolipin synthase (CMP-forming) (crls-1)

Linked pathways
Glycolysis via Dihydroxyacetone phosphate

Proteins
Probable glycerol-3-phosphate dehydrogenase 2 (gpdh-2, P34517); Probable cardiolipin synthase (CMP-forming) (crls-1, O01916); Uncharacterized protein (F13D11.3, Q19388); CDP-diacylglycerol--glycerol-3-phosphate 3-phosphatidyltransferase (pgs-1, Q9BL79); Phosphatidate cytidylyltransferase (cdgs-1, P53439); Putative 1-acyl-sn-glycerol-3-phosphate acyltransferase acl-1 (acl-1, Q93841); Probable glycerol-3-phosphate acyltransferase, mitochondrial (acl-6, Q22949)

Metabolites
CDP-DG(16:0/18:1(11Z)); CDP-DG(18:3(6Z,9Z,12Z)/20:3(5Z,8Z,11Z)); CL(16:0/18:1(11Z)/18:3(6Z,9Z,12Z)/20:3(5Z,8Z,11Z)); Coenzyme A; Cytidine monophosphate; Cytidine triphosphate; Dihydroxyacetone phosphate; Glycerol 3-phosphate; Hydrogen Ion; LPA(16:0/0:0); NAD; NADH; PA(16:0/18:1(11Z)); PG(16:0/18:1(11Z)); PGP(16:0/18:1(11Z)); Palmityl-CoA; Phosphate; Pyrophosphate; Water; cis-Vaccenoyl-CoA